Glycerophospholipid metabolism in an organism or community that the file does not name
Subsystem of iPiccel954_patched (pnnl/p_celeri_GEM), a genome-scale metabolic model of an organism or community that the file does not name. It holds 34 reactions and 24 genes.

1. CDP-diacylglycerol synthetase (18:1(11Z)/16:0)
   CTP + 1-(11Z)-octadecenoyl,2-hexadecanoyl-sn-glycerol 3-phosphate -> CDP-1-(9Z)-octadecenoyl,2-hexadecanoyl-sn-glycerol + Diphosphate  (cytosol)
   Genes: GENE4068262 or NF
   MetaNetX MNXR96548

2. phosphatidylglycerolphosphate synthase (18:1(11Z)/16:0)
   CDP-1-(9Z)-octadecenoyl,2-hexadecanoyl-sn-glycerol + Glycerol 3-phosphate -> CMP + Phosphatidylglycerophosphate (1-(11Z)-octadecenoyl,2-hexadecanoyl, 18:1(11Z)/16:0)  (cytosol)
   Genes: GENE4064771 or NF or GENE4064771
   MetaNetX MNXR102586

3. phosphatidylglycerol phosphate phosphatase (18:1(11Z)/16:0)
   H2O + Phosphatidylglycerophosphate (1-(11Z)-octadecenoyl,2-hexadecanoyl, 18:1(11Z)/16:0) -> Phosphatidylglycerol (1-(11Z)-octadecenoyl,2-hexadecanoyl, 18:1(11Z)/16:0) + Phosphate  (cytosol)
   Genes: GENE4062125
   MetaNetX MNXR102568

4. CDP-diacylglycerol synthetase (18:1(11Z)/16:0), chloroplast
   CTP + 1-(11Z)-octadecenoyl,2-hexadecanoyl-sn-glycerol 3-phosphate -> CDP-1-(9Z)-octadecenoyl,2-hexadecanoyl-sn-glycerol + Diphosphate  (chloroplast)
   Genes: GENE4068262 or NF
   MetaNetX MNXR96548

5. phosphatidylglycerolphosphate synthase (18:1(11Z)/16:0), chloroplast
   CDP-1-(9Z)-octadecenoyl,2-hexadecanoyl-sn-glycerol + Glycerol 3-phosphate -> CMP + Phosphatidylglycerophosphate (1-(11Z)-octadecenoyl,2-hexadecanoyl, 18:1(11Z)/16:0)  (chloroplast)
   Genes: GENE4064771 or NF or GENE4064771
   MetaNetX MNXR102586

6. phosphatidylglycerol phosphate phosphatase (18:1(11Z)/16:0), chloroplast
   H2O + Phosphatidylglycerophosphate (1-(11Z)-octadecenoyl,2-hexadecanoyl, 18:1(11Z)/16:0) -> Phosphatidylglycerol (1-(11Z)-octadecenoyl,2-hexadecanoyl, 18:1(11Z)/16:0) + Phosphate  (chloroplast)
   Genes: GENE4062125
   MetaNetX MNXR102568

7. phosphatidylglycerol palmitate-delta3t-desaturase (18:1(11Z)/16:1(3E))
   2 Reduced ferredoxin + 2 H+ + O2 + Phosphatidylglycerol (1-(11Z)-octadecenoyl,2-hexadecanoyl, 18:1(11Z)/16:0) -> 2 Oxidized ferredoxin + 2 H2O + Phosphatidylglycerol (1-(11Z)-octadecenoyl,2-(3E)-hexadecenoyl, 18:1(11Z)/16:1(3E))  (chloroplast)
   Genes: GENE4065024 or GENE4065024 or GENE4063560 or GENE4064198 or GENE4062634 or GENE4062634
   MetaNetX MNXR102529

8. CDP-diacylglycerol synthetase (18:1(9Z)/16:0)
   CTP + 1-(9Z)-octadecenoyl,2-hexadecanoyl-sn-glycerol 3-phosphate -> CDP-1-(11Z)-octadecenoyl,2-hexadecanoyl-sn-glycerol + Diphosphate  (cytosol)
   Genes: GENE4068262 or NF
   MetaNetX MNXR96549

9. phosphatidylglycerolphosphate synthase (18:1(9Z)/16:0)
   CDP-1-(11Z)-octadecenoyl,2-hexadecanoyl-sn-glycerol + Glycerol 3-phosphate -> CMP + Phosphatidylglycerophosphate (1-(9Z)-octadecenoyl,2-hexadecanoyl, 18:1(9Z)/16:0)  (cytosol)
   Genes: GENE4064771 or NF or GENE4064771
   MetaNetX MNXR102587

10. phosphatidylglycerol phosphate phosphatase (18:1(9Z)/16:0)
   H2O + Phosphatidylglycerophosphate (1-(9Z)-octadecenoyl,2-hexadecanoyl, 18:1(9Z)/16:0) -> Phosphatidylglycerol (1-(9Z)-octadecenoyl,2-hexadecanoyl, 18:1(9Z)/16:0) + Phosphate  (cytosol)
   Genes: GENE4062125
   MetaNetX MNXR102569

11. CDP-diacylglycerol synthetase (18:1(9Z)/16:0), chloroplast
   CTP + 1-(9Z)-octadecenoyl,2-hexadecanoyl-sn-glycerol 3-phosphate -> CDP-1-(11Z)-octadecenoyl,2-hexadecanoyl-sn-glycerol + Diphosphate  (chloroplast)
   Genes: GENE4068262 or NF
   MetaNetX MNXR96549

12. phosphatidylglycerolphosphate synthase (18:1(9Z)/16:0), chloroplast
   CDP-1-(11Z)-octadecenoyl,2-hexadecanoyl-sn-glycerol + Glycerol 3-phosphate -> CMP + Phosphatidylglycerophosphate (1-(9Z)-octadecenoyl,2-hexadecanoyl, 18:1(9Z)/16:0)  (chloroplast)
   Genes: GENE4064771 or NF or GENE4064771
   MetaNetX MNXR102587

13. phosphatidylglycerol phosphate phosphatase (18:1(9Z)/16:0), chloroplast
   H2O + Phosphatidylglycerophosphate (1-(9Z)-octadecenoyl,2-hexadecanoyl, 18:1(9Z)/16:0) -> Phosphatidylglycerol (1-(9Z)-octadecenoyl,2-hexadecanoyl, 18:1(9Z)/16:0) + Phosphate  (chloroplast)
   Genes: GENE4062125
   MetaNetX MNXR102569

14. phosphatidylglycerol palmitate-delta3t-desaturase (18:1(9Z)/16:1(3E))
   2 Reduced ferredoxin + 2 H+ + O2 + Phosphatidylglycerol (1-(9Z)-octadecenoyl,2-hexadecanoyl, 18:1(9Z)/16:0) -> 2 Oxidized ferredoxin + 2 H2O + Phosphatidylglycerol (1-(9Z)-octadecenoyl,2-(3E)-hexadecenoyl, 18:1(9Z)/16:1(3E))  (chloroplast)
   Genes: GENE4065024 or GENE4065024 or GENE4063560 or GENE4064198 or GENE4062634 or GENE4062634
   MetaNetX MNXR102530

15. omega-6 desaturase (18:2(9Z,12Z)/16:0) (PG)
   2 Reduced ferredoxin + 2 H+ + O2 + Phosphatidylglycerol (1-(9Z)-octadecenoyl,2-hexadecanoyl, 18:1(9Z)/16:0) -> 2 Oxidized ferredoxin + 2 H2O + Phosphatidylglycerol (1-(9Z,12Z)-octadecadienoyl,2-hexadecanoyl, 18:2(9Z,12Z)/16:0)  (chloroplast)
   Genes: (GENE4066813 or GENE4067276 or GENE4062097) and (GENE4065024 or GENE4065024 or GENE4063560 or GENE4064198 or GENE4062634 or GENE4062634)
   MetaNetX MNXR102609

16. phosphatidylglycerol palmitate-delta3t-desaturase (18:2(9Z,12Z)/16:1(3E))
   2 Reduced ferredoxin + 2 H+ + O2 + Phosphatidylglycerol (1-(9Z,12Z)-octadecadienoyl,2-hexadecanoyl, 18:2(9Z,12Z)/16:0) -> 2 Oxidized ferredoxin + 2 H2O + Phosphatidylglycerol (1-(9Z,12Z)-octadecadienoyl,2-(3E)-hexadecenoyl, 18:2(9Z,12Z)/16:1(3E))  (chloroplast)
   Genes: GENE4065024 or GENE4065024 or GENE4063560 or GENE4064198 or GENE4062634 or GENE4062634
   MetaNetX MNXR102531

17. omega-3 desaturase (18:3(9Z,12Z,15Z)/16:0) (PG)
   2 Reduced ferredoxin + 2 H+ + O2 + Phosphatidylglycerol (1-(9Z,12Z)-octadecadienoyl,2-hexadecanoyl, 18:2(9Z,12Z)/16:0) -> 2 Oxidized ferredoxin + 2 H2O + Phosphatidylglycerol (1-(9Z,12Z,15Z)-octadecatrienoyl,2-hexadecanoyl, 18:3(9Z,12Z,15Z)/16:0)  (chloroplast)
   Genes: (GENE4067276 or GENE4062097 or GENE4066813) and (GENE4065024 or GENE4065024 or GENE4063560 or GENE4064198 or GENE4062634 or GENE4062634)
   MetaNetX MNXR102608

18. phosphatidylglycerol palmitate-delta3t-desaturase (18:3(9Z,12Z,15Z)/16:1(3E))
   2 Reduced ferredoxin + 2 H+ + O2 + Phosphatidylglycerol (1-(9Z,12Z,15Z)-octadecatrienoyl,2-hexadecanoyl, 18:3(9Z,12Z,15Z)/16:0) -> 2 Oxidized ferredoxin + 2 H2O + Phosphatidylglycerol (1-(9Z,12Z,15Z)-octadecatrienoyl,2-(3E)-hexadecenoyl, 18:3(9Z,12Z,15Z)/16:1(3E))  (chloroplast)
   Genes: GENE4065024 or GENE4065024 or GENE4063560 or GENE4064198 or GENE4062634 or GENE4062634
   MetaNetX MNXR102532

19. lysophospholipase_(18:0)
   1-Acyl-sn-glycero-3-phosphoethanolamine (18:0) + H2O -> sn-Glycero-3-phosphoethanolamine + octadecanoate (n-C18:0)  (cytosol)
   Genes: NF or GENE4065718 or GENE4071321
   MetaNetX MNXR143196

20. glycerophosphodiester_phosphodiesterase, EC 3.1.4.2, 3.1.4.46
   sn-Glycero-3-phosphoethanolamine + H2O -> Ethanolamine + Glycerol 3-phosphate  (cytosol)
   Genes: NF or NF or NF or GENE4063403
   Rhea 29319, 29320; KEGG R01470; MetaNetX MNXR100411

21. ethanolamine_kinase, EC 2.7.1.82
   ATP + Ethanolamine -> ADP + Ethanolamine phosphate  (cytosol)
   Genes: GENE4066756 or GENE4066756
   Rhea 13069, 13070; KEGG R01468; MetaNetX MNXR97969

22. CTP: phosphatidylethanolamine cytidylyltransferase, EC 2.7.7.14
   CTP + Ethanolamine phosphate -> CDPethanolamine + Diphosphate  (cytosol)
   Genes: GENE4065317 or GENE4066538
   Rhea 24592, 24593; KEGG R02038; MetaNetX MNXR102498

23. CDP-ethanolamine: diacylglycerol ethanolamine phosphotransferase (18:0/18:1(9Z))
   1,2-Diacyl-sn-glycerol (1-octadecanoyl,2-(9Z)-octadecenoyl, 18:0/18:1(9Z)) + CDPethanolamine -> CMP + phosphatidylethanolamine (18:0/18:1(9Z))  (cytosol)
   Genes: GENE4064348
   MetaNetX MNXR97970

24. phospholipase D (18:0/18:1(9Z))
   H2O + phosphatidylethanolamine (18:0/18:1(9Z)) -> Ethanolamine + 1-octadecanoyl,2-(9Z)-octadecenoyl-sn-glycerol 3-phosphate  (cytosol)
   Genes: GENE4067302
   MetaNetX MNXR103025

25. CDP-ethanolamine: diacylglycerol ethanolamine phosphotransferase (18:1(11Z)/18:1(9Z))
   1,2-Diacyl-sn-glycerol (1-(11Z)-octadecenoyl,2-(9Z)-octadecenoyl, 18:1(11Z)/18:1(9Z)) + CDPethanolamine -> CMP + phosphatidylethanolamine (18:1(11Z)/18:1(9Z))  (cytosol)
   Genes: GENE4064348
   MetaNetX MNXR97971

26. phospholipase D (18:1(11Z)/18:1(9Z))
   H2O + phosphatidylethanolamine (18:1(11Z)/18:1(9Z)) -> Ethanolamine + 1-(11Z)-octadecenoyl,2-(9Z)-octadecenoyl-sn-glycerol 3-phosphate  (cytosol)
   Genes: GENE4067302
   MetaNetX MNXR103029

27. CDP-ethanolamine: diacylglycerol ethanolamine phosphotransferase (18:1(9Z)/18:1(9Z))
   1,2-Diacyl-sn-glycerol (1,2-di-(9Z)-octadecenoyl, 18:1(9Z)/18:1(9Z)) + CDPethanolamine -> CMP + phosphatidylethanolamine (18:1(9Z)/18:1(9Z))  (cytosol)
   Genes: GENE4064348
   MetaNetX MNXR97972

28. phospholipase D (18:1(9Z)/18:1(9Z))
   H2O + phosphatidylethanolamine (18:1(9Z)/18:1(9Z)) -> Ethanolamine + 1,2-di-(9Z)-octadecenoyl-sn-glycerol 3-phosphate  (cytosol)
   Genes: GENE4067302
   MetaNetX MNXR103033

29. lysophospholipase_(18:1(11Z))
   1-Acyl-sn-glycero-3-phosphoethanolamine (18:1(11Z)) + H2O -> sn-Glycero-3-phosphoethanolamine + octadecenoate (18:1(11Z))  (cytosol)
   Genes: NF or GENE4065718 or GENE4071321
   MetaNetX MNXR101197

30. lysophospholipase_(18:1(9Z))
   1-Acyl-sn-glycero-3-phosphoethanolamine (18:1(9Z)) + H2O -> sn-Glycero-3-phosphoethanolamine + octadecenoate (18:1(9Z))  (cytosol)
   Genes: NF or GENE4065718 or GENE4071321
   MetaNetX MNXR101198

31. lysophospholipase_(18:2(9Z,12Z))
   1-Acyl-sn-glycero-3-phosphoethanolamine (18:2(9Z,12Z)) + H2O -> sn-Glycero-3-phosphoethanolamine + linoleic acid (all cis C18:2) n-6  (cytosol)
   Genes: NF or GENE4065718 or GENE4071321
   MetaNetX MNXR101199

32. serine_decarboxylase, EC 4.1.1
   L-Serine -> CO2 + Ethanolamine  (cytosol)
   Genes: GENE4067378 or GENE4064137
   Rhea 45824, 45825; MetaNetX MNXR104335

33. glycerol-3-phosphate dehydrogenase [NAD(P)], EC 1.1.1.94
   Glycerol 3-phosphate + NADP+ -> Dihydroxyacetone phosphate + NADPH  (chloroplast)
   Genes: GENE4068273 or GENE4068374 or GENE4066966 or GENE4068374 or GENE4066966 or GENE4068273
   Rhea 11096, 11097; KEGG R00844; MetaNetX MNXR99877

34. glycerol-3-phosphate_oxidase, EC 1.1.3.21
   Dihydroxyacetone phosphate + Hydrogen peroxide -> Glycerol 3-phosphate + O2  (chloroplast)
   Rhea 18369, 18370; KEGG R00846; MetaNetX MNXR99890

Genes: GENE4068262, NF, GENE4066756, GENE4064348, GENE4068273, GENE4068374, GENE4066966, GENE4063403, GENE4065718, GENE4071321, GENE4065317, GENE4066538, GENE4065024, GENE4063560, GENE4064198, GENE4062634, GENE4062125, GENE4064771, GENE4067276, GENE4062097, GENE4066813, GENE4067302, GENE4067378, GENE4064137